SRR9274966.asm1 (Gibbons-Lab/2021_microbiome_course_data): Pentose phosphate pathway
Organism: an organism or community that the file does not name
14 reactions and 12 genes.
The model file names no subsystems; reactions are grouped by the subsystem or pathway that their identifiers have in BiGG, VMH, KEGG or MetaCyc, so a group may be only a fragment of its pathway.

reaction | equation | compartment | EC | gene rule | PMID
FBA3: Sedoheptulose 1,7-bisphosphate D-glyceraldehyde-3-phosphate-lyase | Sedoheptulose 1,7-bisphosphate <=> Dihydroxyacetone phosphate + D-Erythrose 4-phosphate | cytosol | 4.1.2.13 | k141_21_71 | -
TALA: Transaldolase | Glyceraldehyde 3-phosphate + Sedoheptulose 7-phosphate <=> D-Erythrose 4-phosphate + D-Fructose 6-phosphate | cytosol | 2.2.1.2 | k141_54_80 | -
TKT2: Transketolase | D-Erythrose 4-phosphate + D-Xylulose 5-phosphate <=> D-Fructose 6-phosphate + Glyceraldehyde 3-phosphate | cytosol | 2.2.1.1 | k141_54_81 | -
TKT1: Transketolase | Alpha-D-Ribose 5-phosphate + D-Xylulose 5-phosphate <=> Glyceraldehyde 3-phosphate + Sedoheptulose 7-phosphate | cytosol | 2.2.1.1 | k141_54_81 | -
G6PDH2r: Glucose 6-phosphate dehydrogenase | D-Glucose 6-phosphate + NADP+ <=> 6-phospho-D-glucono-1,5-lactone + H+ + NADPH | cytosol | 1.1.1.363, 1.1.1.49 | k141_39_16 | -
PGL: 6-phosphogluconolactonase | 6-phospho-D-glucono-1,5-lactone + H2O => 6-Phospho-D-gluconate + H+ | cytosol | 3.1.1.31 | k141_39_16 or k141_39_18 or k141_40_106 | -
EDD: 6-phosphogluconate dehydratase | 6-Phospho-D-gluconate => 2-Dehydro-3-deoxy-D-gluconate 6-phosphate + H2O | cytosol | 4.2.1.12 | k141_65_62 | -
EDA: 2-dehydro-3-deoxy-phosphogluconate aldolase | 2-Dehydro-3-deoxy-D-gluconate 6-phosphate => Glyceraldehyde 3-phosphate + Pyruvate | cytosol | 4.1.2.14, 4.1.2.55 | - | -
GND: Phosphogluconate dehydrogenase | 6-Phospho-D-gluconate + NADP+ => CO2 + NADPH + D-Ribulose 5-phosphate | cytosol | 1.1.1.351, 1.1.1.44 | k141_39_19 | -
RPE: Ribulose 5-phosphate 3-epimerase | D-Ribulose 5-phosphate <=> D-Xylulose 5-phosphate | cytosol | 5.1.3.1 | k141_54_119 | -
PKETX: Phosphoketolase (xylulose-5-phosphate utilizing) | Phosphate + D-Xylulose 5-phosphate => Acetyl phosphate + Glyceraldehyde 3-phosphate + H2O | cytosol | - | k141_55_3 | -
RPI: Ribose-5-phosphate isomerase | Alpha-D-Ribose 5-phosphate <=> D-Ribulose 5-phosphate | cytosol | 5.3.1.6 | k141_26_24 | -
G6PI: Glucose 6 phosphate isomerase | D-Glucose 6-phosphate <=> Beta D glucose 6 phosphate | cytosol | 5.1.3.15, 5.3.1.9 | k141_37_33 | -
G6PBDH: Beta-D-Glucose-6-phosphate NADP+ 1-oxoreductase | Beta D glucose 6 phosphate + NADP+ => 6-phospho-D-glucono-1,5-lactone + H+ + NADPH | cytosol | 1.1.1.363, 1.1.1.49 | k141_39_16 | -